Pyruvate Metabolism in an organism or community that the file does not name
Subsystem of 129 (SBRG/bigg_models), a genome-scale metabolic model of an organism or community that the file does not name. It holds 11 reactions and 39 genes.

1. Acetate kinase, EC 2.7.2.1, 2.7.2.15
   ATP + Acetate <-> Acetyl phosphate + ADP  (cytosol)
   Genes: EcDH1_0588 or EcDH1_1360 or EcDH1_1792

2. Phosphotransacetylase, EC 2.3.1.8
   Phosphate + Acetyl-CoA <-> CoA + Acetyl phosphate  (cytosol)
   Genes: EcDH1_1359 or EcDH1_1212

3. Acetyl-CoA synthetase, EC 6.2.1.1
   CoA + ATP + Acetate -> AMP + Diphosphate + Acetyl-CoA  (cytosol)
   Genes: EcDH1_3923

4. Acetaldehyde dehydrogenase (acetylating), EC 1.2.1.10
   NAD+ + CoA + Acetaldehyde <-> H+ + Acetyl-CoA + NADH  (cytosol)
   Genes: EcDH1_3255 or EcDH1_2409

5. Pyruvate synthase
   Pyruvate + 2 flavodoxin semi oxidized + CoA <-> H+ + CO2 + Acetyl-CoA + 2 Flavodoxin reduced  (cytosol)
   Genes: (EcDH1_2953 and EcDH1_2268) or (EcDH1_0797 and EcDH1_2268)

6. Alcohol dehydrogenase (ethanol), EC 1.1.1.1, 1.1.1.71
   NAD+ + Ethanol <-> Acetaldehyde + NADH + H+  (cytosol)
   Genes: EcDH1_2169 or EcDH1_2409 or EcDH1_3250

7. D-lactate dehydrogenase, EC 1.1.1.28
   NAD+ + D-Lactate <-> Pyruvate + H+ + NADH  (cytosol)
   Genes: EcDH1_1524 or EcDH1_2265

8. Pyruvate formate lyase, EC 2.3.1.54
   Pyruvate + CoA -> Formate + Acetyl-CoA  (cytosol)
   Genes: (EcDH1_2741 and EcDH1_2740) or (EcDH1_2741 and EcDH1_0589) or (EcDH1_4035 and EcDH1_4034) or ((EcDH1_2741 and EcDH1_2740) and EcDH1_1089)

9. Formate-hydrogen lyase
   Formate + H+ -> H2 + CO2  (cytosol)
   Genes: (EcDH1_3913 and (EcDH1_1188 and EcDH1_1187 and EcDH1_1186 and EcDH1_1185 and EcDH1_1184 and EcDH1_1183 and EcDH1_1182 and EcDH1_1181 and EcDH1_1180 and EcDH1_1179)) or (EcDH1_3913 and (EcDH1_0970 and EcDH1_0969 and EcDH1_0968 and EcDH1_0967 and EcDH1_0966 and EcDH1_0965)) Closed in the default model.

10. Pyruvate flavodoxin oxidoreductase, EC 1.2.7.-, 1.2.7.1
   CoA + Pyruvate + H+ + flavodoxin-oxidized -> CO2 + Acetyl-CoA + flavodoxin-reduced  (cytosol)
   Genes: (EcDH1_2953 and EcDH1_2268) or (EcDH1_0797 and EcDH1_2268)

11. Oxaloacetate decarboxylase, EC 1.1.1.38, 1.1.1.40, 4.1.1.3
   H+ + Oxaloacetate -> CO2 + Pyruvate  (cytosol)
   Genes: EcDH1_1791

Genes: EcDH1_3255, EcDH1_2409, EcDH1_0588, EcDH1_1360, EcDH1_1792, EcDH1_3923, EcDH1_2169, EcDH1_3250, EcDH1_3913, EcDH1_1188, EcDH1_1187, EcDH1_1186, EcDH1_1185, EcDH1_1184, EcDH1_1183, EcDH1_1182, EcDH1_1181, EcDH1_1180, EcDH1_1179, EcDH1_0970, EcDH1_0969, EcDH1_0968, EcDH1_0967, EcDH1_0966, EcDH1_0965, EcDH1_1524, EcDH1_2265, EcDH1_1791, EcDH1_2741, EcDH1_2740, EcDH1_0589, EcDH1_4035, EcDH1_4034, EcDH1_1089, EcDH1_2953, EcDH1_2268, EcDH1_0797, EcDH1_1359, EcDH1_1212